starch biosynthesis in an organism or community that the file does not name
Subsystem of output_orthofinder_from_HS (PaulineGHG/aucomana), a genome-scale metabolic model of an organism or community that the file does not name. It holds 6 reactions and 5 genes.

- H+ + ATP + α-D-glucopyranose 1-phosphate => ADP-α-D-glucose + diphosphate in the cytosol. glucose-1-phosphate adenylyltransferase, encoded by c4217.
- ADP-α-D-glucose + a (1→4)-α-D-glucan <=> ADP + a (1→4)-α-D-glucan in the cytosol. starch synthase, encoded by c4216.
- a (1→4)-α-D-glucan => a (1,6)-α-D-glucosyl-(1,4)-α-glucan in the cytosol. 1,4-alpha-glucan branching enzyme, encoded by c4219.
- α-D-glucopyranose 1-phosphate <=> D-glucopyranose 6-phosphate in the cytosol. phosphoglucomutase, alpha-D-glucose phosphate-specific, encoded by c0775.
- D-glucopyranose 6-phosphate <=> β-D-fructofuranose 6-phosphate in the cytosol. glucose-6-phosphate isomerase, encoded by c4991.
- α-amylose => amylopectin in the cytosol. 1,4-alpha-glucan branching enzyme, encoded by c4219.

Genes: c4217, c4216, c4991, c0775, c4219